iMJC1_nov23 (hanepira/GSMM_iMJC1): Glycine, serine and threonine metabolism
Organism: Methylocystis parvus
23 reactions and 19 genes.
The model file names no subsystems; reactions are grouped by the subsystem or pathway that their identifiers have in BiGG, VMH, KEGG or MetaCyc, so a group may be only a fragment of its pathway.

1. ATP:L-aspartate 4-phosphotransferase (rxn00337_c0), EC 2.7.2.4
   ATP + L-Aspartate <-> ADP + 4-Phospho-L-aspartate  (cytosol_0)
   Genes: OGR47_14250 or OGR47_09145 or OGR47_14250

2. L-Aspartate-4-semialdehyde:NADP+ oxidoreductase (phosphorylating) (rxn01643_c0), EC 1.2.1.11
   NADPH + H+ + 4-Phospho-L-aspartate -> NADP + Phosphate + L-Aspartate4-semialdehyde  (cytosol_0)
   Genes: OGR47_08895

3. L-Homoserine:NAD+ oxidoreductase (rxn01301_c0), EC 1.1.1.3
   NAD + L-Homoserine <-> NADH + H+ + L-Aspartate4-semialdehyde  (cytosol_0)
   Genes: OGR47_12340

4. L-Homoserine:NADP+ oxidoreductase (rxn01302_c0), EC 1.1.1.3
   NADP + L-Homoserine <-> NADPH + H+ + L-Aspartate4-semialdehyde  (cytosol_0)
   Genes: OGR47_12340

5. D-Glycerate:NADP+ 2-oxidoreductase (rxn01013_c0), EC 1.1.1.79, 1.1.1.81
   NADP + Glycerate <-> NADPH + H+ + Hydroxypyruvate  (cytosol_0)
   Genes: OGR47_02490 or OGR47_00655

6. D Glycerate NAD plus 2 oxidoreductase (rxn01011_c0), EC 1.1.1.26, 1.1.1.29, 1.1.1.81
   NAD + Glycerate <-> NADH + H+ + Hydroxypyruvate  (cytosol_0)

7. ATP:L-homoserine O-phosphotransferase (rxn01300_c0), EC 2.7.1.39
   ATP + L-Homoserine <-> ADP + H+ + O-Phospho-L-homoserine  (cytosol_0)

8. O phospho L homoserine phosphate lyase adding waterL threonine forming (rxn01069_c0), EC 4.2.3.1, 4.2.99.2
   H2O + O-Phospho-L-homoserine -> Phosphate + L-Threonine  (cytosol_0)

9. O phospho L serine phosphohydrolase (rxn00420_c0), EC 3.1.3.3
   H2O + phosphoserine -> Phosphate + L-Serine  (cytosol_0)
   Genes: OGR47_10555

10. 5,10-Methylenetetrahydrofolate:glycine hydroxymethyltransferase (rxn00692_c0), EC 2.1.2.1
   H2O + Glycine + 5-10-Methylenetetrahydrofolate <-> L-Serine + Tetrahydrofolate  (cytosol_0)
   Genes: OGR47_16935 or OGR47_12160 or OGR47_16935 or OGR47_12160

11. L serine hydro lyase adding 1 C indol 3 ylglycerol 3 phosphate L tryptophan and glyceraldehyde 3 phosphate forming (rxn01964_c0), EC 4.2.1.20
   L-Serine + Indoleglycerol phosphate -> H2O + L-Tryptophan + Glyceraldehyde3-phosphate  (cytosol_0)

12. Serine glyoxylate aminotransferase (rxn00424_c0), EC 2.6.1.45
   Glyoxalate + L-Serine -> Glycine + Hydroxypyruvate  (cytosol_0)
   Genes: OGR47_02485

13. glycine oxygen oxidoreductase deaminating (rxn00269_c0), EC 1.4.3.19, 1.4.3.2, 1.4.3.3
   H2O + O2 + Glycine -> NH3 + H2O2 + Glyoxalate  (cytosol_0)
   Genes: OGR47_01295

14. glycine lipoylprotein oxidoreductase decarboxylating and acceptor aminomethylating (rxn06377_c0), EC 1.4.4.2
   Glycine + H+ + Lipoylprotein -> CO2 + S-Aminomethyldihydrolipoylprotein  (cytosol_0)
   Genes: OGR47_01010 or OGR47_01015

15. S aminomethyldihydrolipoylprotein 6S tetrahydrofolate aminomethyltransferase ammonia forming (rxn06600_c0), EC 2.1.2.10
   Tetrahydrofolate + S-Aminomethyldihydrolipoylprotein -> NH3 + 5-10-Methylenetetrahydrofolate + Dihydrolipolprotein  (cytosol_0)
   Genes: OGR47_01025 or OGR47_08200

16. dihydrolipoylprotein:NAD+ oxidoreductase (rxn06493_c0), EC 1.8.1.4
   NAD + Dihydrolipolprotein <-> NADH + H+ + Lipoylprotein  (cytosol_0)
   Genes: OGR47_01010 or OGR47_01015

17. Succinyl-CoA:glycine C-succinyl-transferase(decarboxylating) (rxn00599_c0), EC 2.3.1.37
   Glycine + H+ + Succinyl-CoA -> CoA + CO2 + 5-Aminolevulinate  (cytosol_0)
   Genes: OGR47_18550

18. Acetyl CoA glycine C acetyltransferase (rxn00274_c0), EC 2.3.1.29
   Acetyl-CoA + Glycine <-> CoA + L-2-Amino-acetoacetate  (cytosol_0)

19. L serine hydro lyase adding hydrogen sulfide L cysteine forming (rxn05909_c0), EC 4.2.1.22
   L-Serine + H+ + H2S <-> H2O + L-Cysteine  (cytosol_0)
   Genes: OGR47_09335

20. rxn12191 (rxn12191_c0), EC 1.1.1.-, 1.1.1.1
   NADP + Choline <-> NADPH + H+ + Betaine aldehyde  (cytosol_0)

21. choline dehydrogenase (rxn10770_c0), EC 1.1.1.1
   NAD + Choline <-> NADH + H+ + Betaine aldehyde  (cytosol_0)

22. 3-Phospho-D-glycerate:NAD+ 2-oxidoreductase (rxn01101_c0), EC 1.1.1.95
   NAD + 3-Phosphoglycerate <-> NADH + H+ + 3-Phosphonooxypyruvate  (cytosol_0)
   Genes: OGR47_00100

23. 3-Phosphoserine:2-oxoglutarate aminotransferase (rxn02914_c0), EC 2.6.1.52
   2-Oxoglutarate + phosphoserine <-> L-Glutamate + 3-Phosphonooxypyruvate  (cytosol_0)
   Genes: OGR47_00115